Path2Models BMID000000142341: Ether lipid metabolism
Organism: Escherichia coli OR:K5:H- (strain ABU 83972)
4 reactions and 1 gene.
The model assigns no subsystems; reactions are grouped by the KEGG pathway of their KEGG reaction, so a group may be only a fragment of its pathway. Arrows are two-way because the pipeline did not curate directions.

1. Plasmanylcholine 2-acylhydrolase, EC 3.1.1.4
   1-alkyl-sn-glycero-3-phosphocholine + fatty acid anion ⇌ 2-acyl-1-alkyl-sn-glycero-3-phosphocholine + H2O  (intracellular)
   Genes: ECABU_c43030
   KEGG R07387

2. Acyl-CoA:1-alkyl-sn-glycero-3-phosphocholine O-acyltransferase, EC 2.3.1.23, 2.3.1.63
   1-alkyl-sn-glycero-3-phosphocholine + acyl-CoA ⇌ CoA + 2-acyl-1-alkyl-sn-glycero-3-phosphocholine  (intracellular)
   Genes: ECABU_c43030
   KEGG R03438

3. Plasmenylethanolamine 2-acylhydrolase, EC 3.1.1.4
   1-(alk-1-enyl)-sn-glycero-3-phosphoethanolamine + fatty acid anion ⇌ 1-(alk-1-enyl)-2-acyl-sn-glycero-3-phosphoethanolamine + H2O  (intracellular)
   Genes: ECABU_c43030
   KEGG R07379

4. Acyl-CoA:1-alkenylglycerophosphoethanolamine O-acyltransferase, EC 2.3.1.121
   CoA + 1-(alk-1-enyl)-2-acyl-sn-glycero-3-phosphoethanolamine ⇌ acyl-CoA + 1-(alk-1-enyl)-sn-glycero-3-phosphoethanolamine  (intracellular)
   Genes: ECABU_c43030
   KEGG R04413